SRR9219937.asm1 (Gibbons-Lab/2021_microbiome_course_data): genome-scale metabolic model of an organism or community that the file does not name
File SRR9219937.asm1.xml.gz in the GitHub repository Gibbons-Lab/2021_microbiome_course_data.
Description: This model was built with CarveMe version 1.5.1

The model has 3997 reactions, 2193 metabolites and 1599 genes. Metabolites by compartment: cytosol 1270, periplasm 472, extracellular space 451.
The model file names no subsystems; reactions are grouped by the subsystem or pathway that their identifiers have in BiGG, VMH, KEGG or MetaCyc, so a group may be only a fragment of its pathway.

Subsystems (reactions, genes):
- Exchange and demand reactions: 447, 0
- Transport, Inner Membrane: 405, 337
- Transport, Outer Membrane Porin: 285, 13
- Transport: 221, 250
- Alternate Carbon Metabolism: 215, 253
- Glycerophospholipid metabolism: 161, 29
- Cofactor and Prosthetic Group Biosynthesis: 161, 180
- Nucleotide Salvage Pathway: 150, 126
- Fatty Acid Metabolism: 141, 19
- Inorganic Ion Transport and Metabolism: 116, 118
- PHAs Metabolism: 96, 4
- Transport, Outer Membrane: 88, 27
- Transport, extracellular: 64, 77
- Oxidative Phosphorylation: 60, 118
- Arginine and proline metabolism: 58, 53
- Membrane Lipid Metabolism: 57, 25
- Reactions with no subsystem: 55, 50
- Cell Envelope Biosynthesis: 53, 40
- Nucleotide Metabolism: 47, 19
- Amino Acid Metabolism: 44, 20
- Murein Recycling: 38, 46
- Glycolysis / Gluconeogenesis: 32, 60
- Methionine Metabolism: 32, 28
- Purine and Pyrimidine Biosynthesis: 31, 35
- Nitrogen metabolism: 27, 35
- Tyrosine, Tryptophan, and Phenylalanine Metabolism: 25, 37
- Valine, leucine, and isoleucine metabolism: 23, 32
- Transport, ABC system: 23, 27
- Cofactor and Prosthetic Group Metabolism: 22, 28
- Cysteine Metabolism: 20, 38
- Pyruvate metabolism: 20, 42
- Alternate Carbon and Nitrogen source, Amines and Polyamines Metabolism: 20, 13
- Citric Acid Cycle: 19, 43
- Transport, solvent extrusion: 19, 10
- Amino acids and related molecules: 18, 19
- Threonine and Lysine Metabolism: 18, 30
- Lysine metabolism: 17, 13
- Glycine and Serine Metabolism: 17, 30
- Folate Metabolism: 17, 22
- Carbohydrates and related molecules: 17, 14
- Murein Biosynthesis: 16, 20
- Butanoate metabolism: 15, 23
- Pentose phosphate pathway: 15, 27
- Alternate Carbon and Nitrogen source, Dipeptide Metabolism: 14, 2
- Starch and sucrose metabolism: 14, 14
- ATP-driven transport: 13, 17
- Histidine metabolism: 13, 14
- Valine, leucine and isoleucine degradation: 12, 18
- Energy Production and Conversion: 11, 9
- Purine metabolism: 11, 10
- Xenobiotic tolerance: 11, 4
- Aromatic Compounds Degradation, Toluene Pathway: 10, 1
- Carbohydrate Metabolism: 10, 8
- Lipids: 10, 12
- Alanine and Aspartate Metabolism: 10, 19
- Alternate Carbon and Nitrogen source, D Amino acids Metabolism: 9, 2
- 4 hydroxyphenylacetate catabolism: 9, 6
- Glutamate metabolism: 9, 20
- Fructose and mannose metabolism: 8, 13
- Methylglyoxal Metabolism: 8, 18
- Vitamins and Cofactor Biosynthesis: 8, 6
- Lipid Metabolism: 8, 7
- Phenylalanine, tyrosine and tryptophan biosynthesis: 8, 8
- Glycine, serine and threonine metabolism: 8, 15
- Aromatic Compound degradation: 8, 7
- Pyrimidine metabolism: 8, 7
- Phosphate and sulfur: 8, 3
- Anaplerotic Reactions: 8, 11
- Metabolite Repair: 8, 2
- Central Metabolism: 7, 12
- Lysine biosynthesis: 7, 5
- Fatty Acid Degradation: 7, 10
- Nucleotides: 7, 7
- Secondary transporters: 7, 10
- Energy Metabolism: 7, 15
- Fatty acid activation: 7, 7
- Iron uptake and metabolism: 7, 8
- Glyoxylate Metabolism: 6, 11
- Heavy Metal Tolerance: 6, 3
- Terpenoid backbone biosynthesis: 6, 4
- NAD Metabolism: 6, 6
- Polyprenyl Metabolism: 6, 4
- Nucleotides and nucleic acids: 5, 5
- Propanoate metabolism: 5, 4
- Redox Metabolism: 5, 9
- Tryptophan metabolism: 5, 9
- Alternate Carbon and Nitrogen source, Nucleotide Metabolism: 5, 2
- PEP-dependent transporter: 5, 12
- Galactose metabolism: 5, 4
- Membrane bioenergetics: 5, 15
- Glyoxylate and dicarboxylate metabolism: 5, 12
- Folate biosynthesis: 5, 5
- Pyrimidine catabolism: 5, 3
- Aromatic Acid Breakdown: 4, 7
- Selenoamino acid metabolism: 4, 6
- TCA cycle: 4, 7
- Sulfur metabolism: 4, 5
- Fatty acid synthesis: 4, 8
- Xylan Metabolism: 4, 1
- Glycolysis: 3, 3
- penicillin breakdown: 3, 4
- Riboflavin metabolism: 3, 8
- Phosphonate and phosphinate metabolism: 3, 1
- Purine metabolism (De novo): 3, 4
- Glycerolipid metabolism: 3, 10
- Vitamin B12 and protoheme metabolism: 3, 2
- Nicotinate and nicotinamide metabolism: 3, 2
- Cell Envelope Biosynthesis, Cellulose Metabolism: 3, 5
- Lysine degradation: 3, 4
- One carbon pool by folate: 3, 5
- Oxidoreduction of electron transfer metabolites: 3, 5
- Alternate Carbon source: 3, 4
- Glutathione metabolism: 3, 4
- Respiratory chain: 3, 11
- Inorganic polyphosphates metabolism: 3, 2
- Channel-type facilitator: 3, 9
- Cell Wall/Membrane/Envelope Metabolism: 3, 3
- Phenylalanine metabolism: 3, 7
- Alternate Carbon: 2, 2
- Pantothenate and CoA biosynthesis: 2, 2
- Ubiquinone and other terpenoid-quinone biosynthesis: 2, 2
- Thiamine metabolism: 2, 2
- Coenzymes and prosthetic groups: 2, 2
- Stickland Reaction: 2, 2
- beta-Alanine metabolism: 2, 2
- Alternate Carbon and Nitrogen source, Ectoine Metabolism: 2, 2
- ROS Detoxification: 2, 4
- Glycerolipid Synthesis: 2, 2
- Other Amino Acid Metabolism: 2, 3
- Sulfite metabolism: 2, 4
- Phenylacetyl-CoA pathway: 2, 5
- Putative Transporters: 2, 2
- Glucan Metabolism: 2, 1
- Tyrosine metabolism: 2, 2
- Transport of unknown mechanism: 2, 1
- Mannitol Metabolism: 2, 1
- Nitrite metabolism: 2, 2
- Biomass and maintenance functions: 2, 2
- Gluconeogenesis: 2, 4
- Vitamin B6 metabolism: 2, 3
- Aminosugar metabolism: 2, 4
- Alanine, aspartate and glutamate metabolism: 1, 2
- Aromatic Compounds Degradation, B Ketoadipate pathway: 1, 2
- Benzoate degradation: 1, 2
- Urea cycle and metabolism of amino groups: 1, 1
- Cofactor and Prosthetic Group Biosynthesis, Thiamine Metabolism: 1, 0
- PHB byosynthesis: 1, 1
- Aminosugars metabolism: 1, 1
- Amino acid metabolism: Valine, Leucine and Isoleucine biosynthesis: 1, 3
- Alternate Carbon, Butanediol Metabolism: 1, 2
- Vitamins & Cofactor Biosynthesis: 1, 0
- IMP Biosynthesis: 1, 2
- Ubiquinone Biosynthesis: 1, 1
- Cofactor and Prosthetic Group Biosynthesis, Pantothenate and CoA Biosynthesis: 1, 1
- Urea cycle/amino group metabolism: 1, 1
- ARG transport: 1, 1
- Carbon metabolism: 1, 2
- UTP/CTP de novo Synthesis: 1, 1
- Alternate Carbon, Ascorbate and Aldarate Metabolism: 1, 1
- Methionine Salvage: 1, 0
- Methane metabolism: 1, 10
- Photosynthesis: 1, 2
- Cholesterol metabolism: 1, 3
- Calvin cycle/Pentose phosphate pathway: 1, 1
- Hydrogen production: 1, 2
- Teichoic acid biosynthesis: 1, 1
- Citrate cycle (TCA cycle): 1, 1
- Fatty acid elongation: 1, 8
- Laminarine Metabolism: 1, 1
- Cofactor and Prosthetic Group Biosynthesis, Terpenoid backbone biosynthesis: 1, 1
- Inositol phosphate metabolism: 1, 1
- 1 2 Propanediol Catabolism: 1, 2
- Inositol Metabolism: 1, 1
- Cofactor biosynthesis: Folate biosynthesis: 1, 1
- Other: 1, 0
- NO3 transport: 1, 1
- Porphyrin and chlorophyll metabolism: 1, 1
- Aromatic Compounds Degradation, Phenylacetyl CoA Catabolom: 1, 1
- Pyruvate metabolism/TCA Reactions: 1, 1
- Glyoxylate Biosynthesis: 1, 0
- Aromatic Compounds Degradation, Homogentisate pathway: 1, 0
- Phosphonate and phosphate metabolism: 1, 2
- CoA Biosynthesis: 1, 1
- Amino acid metabolism: Proline and Arginine metabolism: 1, 0
- Translation: 1, 2
- Raffinose Metabolism: 1, 0
- siderophore biosynthesis: 1, 1
- superoxide radicals degradation: 1, 1
- FUM transport: 1, 1
- Sulfur Cysteine and methionine metabolism: 1, 1
- UREA CYCLE: 1, 1

Biomass reaction Biomass reaction: 0.000223 10-Formyltetrahydrofolate + 0.513689 L-Alanine + 0.000223 S-Adenosyl-L-methionine + 0.295792 L-Arginine + 0.241055 L-Asparagine + 0.241055 L-Aspartate + 54.1248 ATP + 0.005205 Calcium + 0.005205 Chloride + 0.000576 Coenzyme A + 0.0001 Co2+ + 0.133508 CTP + 0.000709 Copper + 0.09158 L-Cysteine + 0.026166 DATP + 0.027017 DCTP + 0.027017 DGTP + 0.026166 DTTP + 0.000223 Flavin adenine dinucleotide oxidized + 0.006715 Fe2+ + 0.007808 Iron (Fe3+) + 0.26316 L-Glutamine + 0.26316 L-Glutamate + 0.612638 Glycine + 0.215096 GTP + 48.6015 H2O + 0.094738 L-Histidine + 0.290529 L-Isoleucine + 0.195193 Potassium + 0.450531 L-Leucine + 0.343161 L-Lysine + 0.153686 L-Methionine + 0.008675 Magnesium + 0.000223 5,10-Methylenetetrahydrofolate + 0.000691 Manganese + 0.0001 Menaquinol 8 + 0.001831 Nicotinamide adenine dinucleotide + 0.000447 Nicotinamide adenine dinucleotide phosphate + 0.185265 L-Phenylalanine + 0.221055 L-Proline + 0.000223 Pyridoxal 5'-phosphate + 0.000223 Riboflavin C17H20N4O6 + 0.215792 L-Serine + 0.004338 Sulfate + 0.000223 5,6,7,8-Tetrahydrofolate + 0.000223 Thiamine diphosphate + 0.253687 L-Threonine + 0.056843 L-Tryptophan + 0.137896 L-Tyrosine + 0.1 Undecaprenyl-diphospho-N-acetylmuramoyl-(N-acetylglucosamine)-L-ala-D-glu-meso-2,6-diaminopimeloyl-D-ala-D-ala + 0.144104 UTP + 0.423162 L-Valine + 0.000341 Zinc => 53.95 ADP + 53.95 H+ + 53.9457 Phosphate + 0.773903 Diphosphate